One subsystem of Serinicoccus-marinus (paromita98/RECONSTRUCTION-OF-GENOME-SCALE-METABOLIC-MODEL), a genome-scale metabolic model of Serinicoccus marinus: 3 reactions and 4 genes.

1. 3-oxoadipate:NAD+ oxidoreductase, EC 1.3.1.32
   H+ + NADH + Maleylacetate -> NAD + 3-Oxoadipate  (cytosol)
   Genes: NZ_CP043808_1_1169361_1170830 or NZ_CP043808_1_118565_117198 or NZ_CP043808_1_1233613_1234986 or NZ_CP043808_1_1243233_1244681

2. 3-oxoadipate:NADP+ oxidoreductase, EC 1.3.1.32
   H+ + NADPH + Maleylacetate -> NADP + 3-Oxoadipate  (cytosol)
   Genes: NZ_CP043808_1_1169361_1170830 or NZ_CP043808_1_118565_117198 or NZ_CP043808_1_1233613_1234986 or NZ_CP043808_1_1243233_1244681

3. maleylacetate reductase, EC 1.3.1.32
   H+ + NADH + 5-Methylmaleylacetate -> NAD + 2-Methyl-3-oxoadipate  (cytosol)
   Genes: NZ_CP043808_1_1169361_1170830 or NZ_CP043808_1_118565_117198 or NZ_CP043808_1_1233613_1234986 or NZ_CP043808_1_1243233_1244681

Genes: NZ_CP043808_1_1169361_1170830, NZ_CP043808_1_118565_117198, NZ_CP043808_1_1233613_1234986, NZ_CP043808_1_1243233_1244681

Subsystem: pinoresinol degradation